Lactobacillus sp. HMSC068F07 (Tjmoutinho/Lactobacillus): Reactions with no subsystem (part 1 of 2)
Organism: Lactobacillus sp. HMSC068F07
299 reactions and 232 genes.

1. N-Acyl-L-aspartate amidohydrolase (rxn00390_c), EC 3.5.1.15
   H2O + N-Acyl-L-aspartate <=> L-Aspartate + Carboxylic acid  (cytosol)
   Genes: 1739365_._3_._peg_._1522

2. aminopeptidase (rxn12637_c), EC 3.4.13.18
   H2O + gly-asp-L <=> Glycine + L-Aspartate  (cytosol)
   Genes: 1739365_._3_._peg_._1197 or (1739365_._3_._peg_._510 or 1739365_._3_._peg_._687)

3. Gly-Phe aminopeptidase (rxn12846_c), EC 3.4.11.2
   H2O + Gly-Phe <=> Glycine + L-Phenylalanine  (cytosol)
   Genes: 1739365_._3_._peg_._1197 or (1739365_._3_._peg_._510 or 1739365_._3_._peg_._687)

4. aminopeptidase (rxn12641_c), EC 3.4.13.18
   H2O + L-alanylglycine <=> Glycine + L-Alanine  (cytosol)
   Genes: 1739365_._3_._peg_._1197 or (1739365_._3_._peg_._510 or 1739365_._3_._peg_._687)

5. Gly-Try aminopeptidase (rxn12847_c), EC 3.4.11.2
   H2O + Gly-Tyr <=> Glycine + L-Tyrosine  (cytosol)
   Genes: 1739365_._3_._peg_._1197 or (1739365_._3_._peg_._510 or 1739365_._3_._peg_._687)

6. aminopeptidase (rxn12646_c), EC 3.4.13.18
   H2O + Gly-Gln <=> Glycine + L-Glutamine  (cytosol)
   Genes: 1739365_._3_._peg_._1197 or (1739365_._3_._peg_._510 or 1739365_._3_._peg_._687)

7. Gly-Cys aminopeptidase (rxn12844_c), EC 3.4.11.2
   H2O + Gly-Cys <=> Glycine + L-Cysteine  (cytosol)
   Genes: 1739365_._3_._peg_._1197 or (1739365_._3_._peg_._510 or 1739365_._3_._peg_._687)

8. methionyl aminopeptidase (rxn12634_c)
   H2O + gly-glu-L <=> L-Glutamate + Glycine  (cytosol)
   Genes: 1739365_._3_._peg_._1197 or (1739365_._3_._peg_._510 or 1739365_._3_._peg_._687)

9. 10-Formyltetrahydrofolate:L-glutamate ligase (ADP-forming) (rxn01210_c), EC 6.3.2.12, 6.3.2.17
   ATP + L-Glutamate + 10-Formyltetrahydrofolate => ADP + Phosphate + H+ + 10-Formyl-THF-L-glutamate  (cytosol)
   Genes: (1739365_._3_._peg_._1950 or 1739365_._3_._peg_._93) and (1739365_._3_._peg_._1950 or 1739365_._3_._peg_._93)

10. methionyl aminopeptidase (rxn12640_c)
   H2O + ala-L-glu-L <=> L-Glutamate + L-Alanine  (cytosol)
   Genes: 1739365_._3_._peg_._1197 or (1739365_._3_._peg_._510 or 1739365_._3_._peg_._687)

11. 4-Hydroxy-L-glutamate:2-oxoglutarate aminotransferase (rxn02339_c), EC 2.6.1.23
   2-Oxoglutarate + 4-Hydroxy-L-glutamate <=> L-Glutamate + 4-Hydroxy-2-oxoglutarate  (cytosol)
   Genes: 1739365_._3_._peg_._2175 or 1739365_._3_._peg_._511

12. gamma-glutamyltranspeptidase family protein (rxn02792_c), EC 2.3.2.2
   L-Glutamate + H+ + L-3-Cyanoalanine => H2O + CO2 + gamma-Glutamyl-3-aminopropiononitrile  (cytosol)
   Genes: 1739365_._3_._peg_._2854

13. ATP:L-glutamate 1-phosphotransferase (rxn00181_c), EC 2.7.2.13
   ATP + L-Glutamate + H+ <=> ADP + L-Glutamyl 1-phosphate  (cytosol)
   Genes: 1739365_._3_._peg_._212

14. GramPositiveBiomass auto biomass (bio1)
   41.2914 ATP + 0.00793966 NAD + 0.00793966 NADP + 0.00793966 CoA + 0.00793966 FAD + 0.00793966 Pyridoxal phosphate + 0.00793966 S-Adenosyl-L-methionine + 0.261005 L-Glutamate + 0.00793966 Heme + 0.00793966 Mn2+ + 0.409331 Glycine + 0.00793966 Zn2+ + 0.267561 L-Alanine + 0.0424026 GTP + 0.323695 L-Lysine + 0.148326 L-Aspartate + 0.00793966 GSH + 0.00793966 Sulfate + 0.193398 L-Arginine + 0.0261242 CTP + 0.261005 L-Glutamine + 0.216753 L-Serine + 0.00793966 TPP + 0.00793966 Cu2+ + 0.113498 L-Methionine + 0.0282247 UTP + 0.00793966 Ca2+ + 0.0544956 L-Tryptophan + 0.176189 L-Phenylalanine + 41.257 H+ + 0.11104 L-Tyrosine + 0.056954 L-Cysteine + 0.00793966 Tetrahydrofolate + 0.00793966 Cl- + 0.34746 L-Leucine + 0.0140121 dATP + 0.00793966 Putrescine + 0.0819482 L-Histidine + 0.161028 L-Proline + 0.148326 L-Asparagine + 0.00793966 Co2+ + 0.307716 L-Valine + 0.186842 L-Threonine + 0.00793966 Calomide + 0.00793966 10-Formyltetrahydrofolate + 0.00793966 K+ + 0.00793966 Riboflavin + 0.0128619 dGTP + 0.00793966 Mg + 0.00793966 Spermidine + 0.270429 L-Isoleucine + 0.00793966 5-Methyltetrahydrofolate + 0.0128619 dCTP + 0.0140121 TTP + 0.00793966 Siroheme + 0.00180606 Bactoprenyl diphosphate + 0.00793966 Fe2+ + 0.00793966 fe3 + 0.00180606 tcam + 0.00793966 ACP + 0.00793966 2-Demethylmenaquinone 8 + 0.00793966 Menaquinone 8 + 0.00858713 phosphatidylethanolamine dioctadecanoyl + 0.00858713 Phosphatidylglycerol dioctadecanoyl + 0.00793966 Ubiquinone-8 + 0.00180606 Peptidoglycan polymer (n subunits) + 0.00180606 glycerol teichoic acid (n=45), linked, unsubstituted + 0.00180606 glycerol teichoic acid (n=45), linked, D-ala substituted + 0.00180606 glycerol teichoic acid (n=45), linked, glucose substituted + 0.00858713 Diisoheptadecanoylphosphatidylethanolamine + 0.00858713 Dianteisoheptadecanoylphosphatidylethanolamine + 0.00858713 Diisoheptadecanoylphosphatidylglycerol + 0.00858713 Dianteisoheptadecanoylphosphatidylglycerol + 0.00180606 Stearoyllipoteichoic acid (n=24), linked, unsubstituted + 0.00180606 Isoheptadecanoyllipoteichoic acid (n=24), linked, unsubstituted + 0.00180606 Anteisoheptadecanoyllipoteichoic acid (n=24), linked, unsubstituted + 0.00180606 Stearoyllipoteichoic acid (n=24), linked, glucose substituted + 0.00180606 Isoheptadecanoyllipoteichoic acid (n=24), linked, glucose substituted + 0.00180606 Anteisoheptadecanoyllipoteichoic acid (n=24), linked, glucose substituted + 0.00180606 Stearoyllipoteichoic acid (n=24), linked, N-acetyl-D-glucosamine + 0.00180606 Isoheptadecanoyllipoteichoic acid (n=24), linked, N-acetyl-D-glucosamine + 0.00180606 Anteisoheptadecanoyllipoteichoic acid (n=24), linked, N-acetyl-D-glucosamine + 0.00180606 Stearoyllipoteichoic acid (n=24), linked, D-alanine substituted + 0.00180606 Isoheptadecanoyllipoteichoic acid (n=24), linked, D-alanine substituted + 0.00180606 Anteisoheptadecanoyllipoteichoic acid (n=24), linked, D-alanine substituted + 0.00858713 Stearoylcardiolipin (B. subtilis) + 0.00858713 Isoheptadecanoylcardiolipin (B. subtilis) + 0.00858713 Anteisoheptadecanoylcardiolipin (B. subtilis) + Protein biosynthesis + DNA replication + RNA transcription => 45.354 H2O + 41.257 ADP + 41.2491 Phosphate + 0.184894 PPi + 0.00793966 Dimethylbenzimidazole + 0.00793966 Cobinamide + Biomass + 0.00793966 apo-ACP + 0.00722423 Peptidoglycan polymer (n-1 subunits)  (cytosol)

15. Peptidoglycan subunit synthesis (rxn10199_c)
   Undecaprenyl-diphospho-N-acetylmuramoyl--N-acetylglucosamine-L-ala-D-glu-meso-2-6-diaminopimeloyl-D-ala-D-ala + Peptidoglycan polymer (n-1 subunits) <=> Bactoprenyl diphosphate + Peptidoglycan polymer (n subunits)  (cytosol)
   Genes: 1739365_._3_._peg_._2170 or 1739365_._3_._peg_._775 or 1739365_._3_._peg_._908

16. Teichoic acid (glucose substituted) export (rxn10195_c), EC 3.6.3.40
   Prenol-45n teichoic acid-glucose substituted + Peptidoglycan polymer (n-1 subunits) => H+ + Undecaprenylphosphate + glycerol teichoic acid (n=45), linked, glucose substituted  (cytosol)

17. Teichoic acid (D-alanine substituted) export (rxn10196_c), EC 3.6.3.40
   Prenol-45n teichoic acid-alanine substituted + Peptidoglycan polymer (n-1 subunits) => H+ + Undecaprenylphosphate + glycerol teichoic acid (n=45), linked, D-ala substituted  (cytosol)

18. Teichoic acid (unsubstituted) export (rxn10194_c), EC 3.6.3.40
   Prenol-45n teichoic acid + Peptidoglycan polymer (n-1 subunits) => H+ + Undecaprenylphosphate + glycerol teichoic acid (n=45), linked, unsubstituted  (cytosol)

19. methionyl aminopeptidase (rxn12644_c)
   H2O + ala-L-Thr-L <=> L-Alanine + L-Threonine  (cytosol)
   Genes: 1739365_._3_._peg_._1197 or (1739365_._3_._peg_._510 or 1739365_._3_._peg_._687)

20. aminopeptidase (rxn12639_c), EC 3.4.13.18
   H2O + Ala-Gln <=> L-Alanine + L-Glutamine  (cytosol)
   Genes: 1739365_._3_._peg_._1197 or (1739365_._3_._peg_._510 or 1739365_._3_._peg_._687)

21. aminopeptidase (rxn12633_c), EC 3.4.13.18
   H2O + ala-L-asp-L <=> L-Alanine + L-Aspartate  (cytosol)
   Genes: 1739365_._3_._peg_._1197 or (1739365_._3_._peg_._510 or 1739365_._3_._peg_._687)

22. aminopeptidase (rxn12642_c), EC 3.4.13.18
   H2O + Ala-His <=> L-Alanine + L-Histidine  (cytosol)
   Genes: 1739365_._3_._peg_._1197 or (1739365_._3_._peg_._510 or 1739365_._3_._peg_._687)

23. methionyl aminopeptidase (rxn12636_c)
   H2O + H+ + met-L-ala-L <=> L-Alanine + L-Methionine  (cytosol)
   Genes: 1739365_._3_._peg_._1197 or (1739365_._3_._peg_._510 or 1739365_._3_._peg_._687)

24. aminopeptidase (rxn12635_c), EC 3.4.13.18
   H2O + Gly-Met <=> Glycine + L-Methionine  (cytosol)
   Genes: 1739365_._3_._peg_._1197 or (1739365_._3_._peg_._510 or 1739365_._3_._peg_._687)

25. Gly-Leu aminopeptidase (rxn12845_c), EC 3.4.11.2
   H2O + Gly-Leu <=> Glycine + L-Leucine  (cytosol)
   Genes: 1739365_._3_._peg_._1197 or (1739365_._3_._peg_._510 or 1739365_._3_._peg_._687)

26. Glycodeoxycholate amidohydrolase (rxn03094_c), EC 3.5.1.24
   H2O + Glycodeoxycholate <=> Glycine + Deoxycholate  (cytosol)
   Genes: 1739365_._3_._peg_._2281

27. methionyl aminopeptidase (rxn12645_c)
   H2O + gly-asn-L <=> Glycine + L-Asparagine  (cytosol)
   Genes: 1739365_._3_._peg_._1197 or (1739365_._3_._peg_._510 or 1739365_._3_._peg_._687)

28. Taurodeoxycholate amidohydrolase (rxn03095_c), EC 3.5.1.24
   H2O + Taurodeoxycholate <=> Taurine + Deoxycholate  (cytosol)
   Genes: 1739365_._3_._peg_._2281

29. N(alpha)-Benzyloxycarbonyl-L-leucine urethanehydrolase (rxn01854_c), EC 3.5.1.64
   H2O + H+ + N(alpha)-Benzyloxycarbonyl-L-leucine <=> CO2 + L-Leucine + Phenylcarbinol  (cytosol)
   Genes: 1739365_._3_._peg_._596

30. L-Histidinol:NAD+ oxidoreductase (rxn00859_c), EC 1.1.1.23
   H2O + 2 NAD + L-Histidinol <=> 2 NADH + 3 H+ + L-Histidine  (cytosol)
   Genes: 1739365_._3_._peg_._2127

31. thiazole phosphate synthesis (rxn09310_c)
   ATP + L-Tyrosine + L-Cysteine + 1-deoxy-D-xylulose5-phosphate => H2O + CO2 + PPi + AMP + L-Alanine + 2 H+ + 4-Methyl-5--2-phosphoethyl-thiazole + 4-Hydroxy-benzylalcohol  (cytosol)
   Genes: 1739365_._3_._peg_._1988

32. O-Acylcarnitine acylhydrolase (rxn06062_c), EC 3.1.1.28
   H2O + O-Acylcarnitine <=> Carboxylic acid + H+ + Carnitine  (cytosol)
   Genes: 1739365_._3_._peg_._323

33. Acyl-CoA hydrolase (rxn05824_c), EC 3.1.2.18, 3.1.2.19, 3.1.2.20
   H2O + Acyl-CoA <=> CoA + Carboxylic acid + 2 H+  (cytosol)
   Genes: 1739365_._3_._peg_._111

34. palmitoyl-lipoteichoic acid synthesis (n=24), linked, glucose substituted (rxn10298_c), EC 2.4.1.52
   24 UDP-glucose + Palmitoyllipoteichoic acid (n=24), linked, unsubstituted <=> 24 UDP + Palmitoyllipoteichoic acid (n=24), linked, glucose substituted  (cytosol)
   Genes: 1739365_._3_._peg_._1205 or 1739365_._3_._peg_._1206 or 1739365_._3_._peg_._2445 or 1739365_._3_._peg_._2446 or 1739365_._3_._peg_._403 or 1739365_._3_._peg_._404

35. FACOAL160(ISO) (rxn05250_c), EC 6.2.1.3
   ATP + CoA + fa6 => PPi + AMP + fa6coa  (cytosol)
   Genes: 1739365_._3_._peg_._2470

36. 14-methyl-pentadecanoyl-ACP:[acyl-carrier-protein] transferase (rxn05456_c), EC 2.3.1.0
   CoA + 2 H+ + 14-methyl-pentadecanoyl-ACP <=> fa6coa + ACP  (cytosol)
   Genes: 1739365_._3_._peg_._2717

37. [Acyl-carrier-protein] acetyltransferase (rxn05457_c)
   CoA + Myristoyl-ACP <=> Myristoyl-CoA + ACP  (cytosol)
   Genes: 1739365_._3_._peg_._2717

38. stearyl-ACP:[acyl-carrier-protein] transferase (rxn05459_c), EC 2.3.1.3
   CoA + H+ + Octodecanoyl-ACP <=> strcoa + ACP  (cytosol)
   Genes: 1739365_._3_._peg_._2717

39. 13-methyl-tetra-decanoyl-ACP:[acyl-carrier-protein] transferase (rxn05453_c), EC 2.3.1.0
   CoA + 2 H+ + 13-methyl-tetra-decanoyl-ACP <=> fa3coa + ACP  (cytosol)
   Genes: 1739365_._3_._peg_._2717

40. 2-methylbutanoyl-CoA:[acyl-carrier-protein] transferase (rxn05358_c), EC 2.3.1.0
   2-Methylbutyryl-CoA + ACP <=> CoA + H+ + 2-methylbutyryl-ACP  (cytosol)
   Genes: 1739365_._3_._peg_._2717

41. 4-methyl-3-oxo-hexanoyl-ACP:malonyl-[acyl-carrier-protein] C-acyltransferase (decarboxylating) (rxn05359_c), EC 2.3.1.0
   Malonyl-acyl-carrierprotein- + 2-methylbutyryl-ACP => CO2 + ACP + 4-methyl-3-oxo-hexanoyl-ACP  (cytosol)
   Genes: 1739365_._3_._peg_._2715 and 1739365_._3_._peg_._2720

42. 2-methylpropionyl-CoA:[acyl-carrier-protein] transferase (rxn05408_c), EC 2.3.1.0
   Isobutyryl-CoA + ACP <=> CoA + H+ + isobutyryl-ACP  (cytosol)
   Genes: 1739365_._3_._peg_._2717

43. 2-methylpropionyl-ACP:malonyl-[acyl-carrier-protein] C-acyltransferase (decarboxylating) (rxn05409_c), EC 2.3.1.0
   Malonyl-acyl-carrierprotein- + isobutyryl-ACP => CO2 + ACP + 4-methyl-3-oxo-pentanoyl-ACP  (cytosol)
   Genes: 1739365_._3_._peg_._2715 and 1739365_._3_._peg_._2720

44. 14-methyl-hexa-decanoyl-ACP:[acyl-carrier-protein] transferase (rxn05452_c), EC 2.3.1.0
   CoA + 2 H+ + 14-methyl-hexa-decanoyl-ACP <=> fa12coa + ACP  (cytosol)
   Genes: 1739365_._3_._peg_._2717

45. anteisoheptadecanoyl-1-acylglycerol-3-phosphate O-acyltransferase (rxn10215_c), EC 2.3.1.51
   fa12coa + 1-anteisoheptadecanoyl-sn-glycerol 3-phosphate => CoA + H+ + 1,2-dianteisoheptadecanoyl-sn-glycerol 3-phosphate  (cytosol)

46. anteisoheptadecanoyl-Diacylglycerol kinase (rxn10254_c), EC 2.7.1.107
   ATP + 1,2-Dianteisoheptadecanoyl-sn-glycerol <=> ADP + 1,2-dianteisoheptadecanoyl-sn-glycerol 3-phosphate  (cytosol)
   Genes: 1739365_._3_._peg_._2198

47. anteisoheptadecanoyl-phosphatidate cytidylyltransferase (rxn10221_c), EC 2.7.7.41
   CTP + 1,2-dianteisoheptadecanoyl-sn-glycerol 3-phosphate <=> PPi + H+ + CDP-1,2-dianteisoheptadecanoylglycerol  (cytosol)
   Genes: 1739365_._3_._peg_._622

48. anteisoheptadecanoyl-CDPdiacylglycerol:sn-glycerol-3-phosphate 3-phosphatidyltransferase (rxn10260_c), EC 2.7.8.5
   Glycerol-3-phosphate + CDP-1,2-dianteisoheptadecanoylglycerol <=> CMP + Dianteisoheptadecanoylphosphatidylglycerophosphate  (cytosol)
   Genes: 1739365_._3_._peg_._310

49. anteisoheptadecanoyl-Phosphatidylglycerophosphate phosphohydrolase (rxn10266_c), EC 3.1.3.27
   H2O + Dianteisoheptadecanoylphosphatidylglycerophosphate => Phosphate + H+ + Dianteisoheptadecanoylphosphatidylglycerol  (cytosol)

50. anteisoheptadecanoyl-cardiolipin synthase (rxn10338_c)
   2 Dianteisoheptadecanoylphosphatidylglycerol => Glycerol + Anteisoheptadecanoylcardiolipin (B. subtilis)  (cytosol)

51. Glycerophosphodiester phosphodiesterase (Glycerophosphoglycerol) (rxn08669_c), EC 3.1.4.46
   H2O + Glycerophosphoglycerol <=> H+ + Glycerol-3-phosphate + Glycerol  (cytosol)
   Genes: 1739365_._3_._peg_._1518 or 1739365_._3_._peg_._782 or 1739365_._3_._peg_._912

52. isopentadecanoyl-CDPdiacylglycerol:sn-glycerol-3-phosphate 3-phosphatidyltransferase (rxn10262_c), EC 2.7.8.5
   Glycerol-3-phosphate + CDP-1,2-diisopentadecanoylglycerol <=> CMP + Diisopentadecanoylphosphatidylglycerophosphate  (cytosol)
   Genes: 1739365_._3_._peg_._310

53. anteisopentadecanoyl-CDPdiacylglycerol:sn-glycerol-3-phosphate 3-phosphatidyltransferase (rxn10263_c), EC 2.7.8.5
   Glycerol-3-phosphate + CDP-1,2-dianteisopentadecanoylglycerol <=> CMP + Dianteisopentadecanoylphosphatidylglycerophosphate  (cytosol)
   Genes: 1739365_._3_._peg_._310

54. Phosphatidylglycerol synthase (n-C16:0) (rxn09111_c), EC 2.7.8.5
   Glycerol-3-phosphate + CDP-1,2-dihexadecanoylglycerol <=> CMP + Phosphatidylglycerophosphate dihexadecanoyl  (cytosol)
   Genes: 1739365_._3_._peg_._310

55. Phosphatidylglycerol synthase (n-C18:1) (rxn09114_c), EC 2.7.8.5
   Glycerol-3-phosphate + CDP-1,2-dioctadec-11-enoylglycerol <=> CMP + Phosphatidylglycerophosphate dioctadec-11-enoyl  (cytosol)
   Genes: 1739365_._3_._peg_._310

56. isohexadecanoyl-CDPdiacylglycerol:sn-glycerol-3-phosphate 3-phosphatidyltransferase (rxn10264_c), EC 2.7.8.5
   Glycerol-3-phosphate + CDP-1,2-diisohexadecanoylglycerol <=> CMP + Diisohexadecanoylphosphatidylglycerophosphate  (cytosol)
   Genes: 1739365_._3_._peg_._310

57. glycerol-3-phosphate dehydrogenase (menaquinone-8) (rxn08557_c), EC 1.1.99.5
   Glycerol-3-phosphate + Menaquinone 8 => Glycerone-phosphate + Menaquinol 8  (cytosol)
   Genes: 1739365_._3_._peg_._2552

58. Phosphatidylglycerol synthase (n-C18:0) (rxn09113_c), EC 2.7.8.5
   Glycerol-3-phosphate + CDP-1,2-dioctadecanoylglycerol <=> CMP + Phosphatidylglycerophosphate dioctadecanoyl  (cytosol)
   Genes: 1739365_._3_._peg_._310

59. Phosphatidylglycerol synthase (n-C14:1) (rxn09110_c), EC 2.7.8.5
   Glycerol-3-phosphate + CDP-1,2-ditetradec-7-enoylglycerol <=> CMP + Phosphatidylglycerophosphate ditetradec-7-enoyl  (cytosol)
   Genes: 1739365_._3_._peg_._310

60. Phosphatidylglycerol synthase (n-C14:0) (rxn09109_c), EC 2.7.8.5
   Glycerol-3-phosphate + CDP-1,2-ditetradecanoylglycerol <=> CMP + Phosphatidylglycerophosphate ditetradecanoyl  (cytosol)
   Genes: 1739365_._3_._peg_._310

61. isoheptadecanoyl-CDPdiacylglycerol:sn-glycerol-3-phosphate 3-phosphatidyltransferase (rxn10259_c), EC 2.7.8.5
   Glycerol-3-phosphate + CDP-1,2-diisoheptadecanoylglycerol <=> CMP + Diisoheptadecanoylphosphatidylglycerophosphate  (cytosol)
   Genes: 1739365_._3_._peg_._310

62. isoheptadecanoyl-Phosphatidylglycerophosphate phosphohydrolase (rxn10265_c), EC 3.1.3.27
   H2O + Diisoheptadecanoylphosphatidylglycerophosphate => Phosphate + H+ + Diisoheptadecanoylphosphatidylglycerol  (cytosol)

63. isoheptadecanoyl-cardiolipin synthase (rxn10337_c)
   2 Diisoheptadecanoylphosphatidylglycerol => Glycerol + Isoheptadecanoylcardiolipin (B. subtilis)  (cytosol)

64. isotetradecanoyl-CDPdiacylglycerol:sn-glycerol-3-phosphate 3-phosphatidyltransferase (rxn10261_c), EC 2.7.8.5
   Glycerol-3-phosphate + CDP-1,2-diisotetradecanoylglycerol <=> CMP + Diisotetradecanoylphosphatidylglycerophosphate  (cytosol)
   Genes: 1739365_._3_._peg_._310

65. Phosphatidylglycerol synthase (n-C12:0) (rxn09108_c), EC 2.7.8.5
   Glycerol-3-phosphate + CDP-1,2-didodecanoylglycerol <=> CMP + Phosphatidylglycerophosphate didodecanoyl  (cytosol)
   Genes: 1739365_._3_._peg_._310

66. Phosphatidylglycerol synthase (n-C16:1) (rxn09112_c), EC 2.7.8.5
   Glycerol-3-phosphate + CDP-1,2-dihexadec-9-enoylglycerol <=> CMP + Phosphatidylglycerophosphate dihexadec-9-enoyl  (cytosol)
   Genes: 1739365_._3_._peg_._310

67. Lysophospholipase L2 (2-acylglycerophosphotidate, n-C18:0) (rxn08822_c), EC 3.1.1.5
   2 H+ + Glycerol-3-phosphate + ocdca => H2O + 2-octadecanoyl-sn-glycerol 3-phosphate  (cytosol)

68. Phospholipase A1 (phosphatidate, n-C18:0) (periplasm) (rxn09128_c), EC 3.1.1.32
   H+ + ocdca + 2-octadecanoyl-sn-glycerol 3-phosphate => H2O + 1,2-dioctadecanoyl-sn-glycerol 3-phosphate  (cytosol)

69. CDP-diacylglycerol synthetase (n-C18:0) (rxn08311_c), EC 2.7.7.41
   CTP + 1,2-dioctadecanoyl-sn-glycerol 3-phosphate <=> PPi + H+ + CDP-1,2-dioctadecanoylglycerol  (cytosol)
   Genes: 1739365_._3_._peg_._622

70. diacylglycerol kinase (n-C18:0) (rxn08299_c), EC 2.7.1.107
   ATP + 1,2-Diacyl-sn-glycerol dioctadecanoyl <=> ADP + 1,2-dioctadecanoyl-sn-glycerol 3-phosphate  (cytosol)
   Genes: 1739365_._3_._peg_._2198

71. anteisoheptadecanoyl-glycerol-3-phosphate O-acyltransferase (rxn10206_c), EC 2.3.1.15
   Glycerol-3-phosphate + fa12coa => CoA + 1-anteisoheptadecanoyl-sn-glycerol 3-phosphate  (cytosol)

72. isoheptadecanoyl-glycerol-3-phosphate O-acyltransferase (rxn10205_c), EC 2.3.1.15
   Glycerol-3-phosphate + fa11coa => CoA + 1-isoheptadecanoyl-sn-glycerol 3-phosphate  (cytosol)

73. isoheptadecanoyl-1-acylglycerol-3-phosphate O-acyltransferase (rxn10214_c), EC 2.3.1.51
   fa11coa + 1-isoheptadecanoyl-sn-glycerol 3-phosphate => CoA + H+ + 1,2-diisoheptadecanoyl-sn-glycerol 3-phosphate  (cytosol)

74. isoheptadecanoyl-Diacylglycerol kinase (rxn10253_c), EC 2.7.1.107
   ATP + 1,2-Diisoheptadecanoyl-sn-glycerol <=> ADP + 1,2-diisoheptadecanoyl-sn-glycerol 3-phosphate  (cytosol)
   Genes: 1739365_._3_._peg_._2198

75. isoheptadecanoyl-phosphatidate cytidylyltransferase (rxn10220_c), EC 2.7.7.41
   CTP + 1,2-diisoheptadecanoyl-sn-glycerol 3-phosphate <=> PPi + H+ + CDP-1,2-diisoheptadecanoylglycerol  (cytosol)
   Genes: 1739365_._3_._peg_._622

76. isoheptadecanoyl-CDPdiacylglycerol-serine O-phosphatidyltransferase (rxn10226_c), EC 2.7.8.8
   L-Serine + CDP-1,2-diisoheptadecanoylglycerol => CMP + 2 H+ + Diisoheptadecanoylphosphatidylserine  (cytosol)

77. isoheptadecanoyl-phosphatidylserine decarboxylase (rxn10232_c), EC 4.1.1.65
   2 H+ + Diisoheptadecanoylphosphatidylserine => CO2 + Diisoheptadecanoylphosphatidylethanolamine  (cytosol)

78. anteisoheptadecanoyl-CDPdiacylglycerol-serine O-phosphatidyltransferase (rxn10227_c), EC 2.7.8.8
   L-Serine + CDP-1,2-dianteisoheptadecanoylglycerol => CMP + 2 H+ + Dianteisoheptadecanoylphosphatidylserine  (cytosol)

79. anteisoheptadecanoyl-phosphatidylserine decarboxylase (rxn10233_c), EC 4.1.1.65
   2 H+ + Dianteisoheptadecanoylphosphatidylserine => CO2 + Dianteisoheptadecanoylphosphatidylethanolamine  (cytosol)

80. 12-methyl-tetra-decanoyl-ACP:[acyl-carrier-protein] transferase (rxn05451_c), EC 2.3.1.0
   CoA + 2 H+ + 12-methyl-tetra-decanoyl-ACP <=> fa4coa + ACP  (cytosol)
   Genes: 1739365_._3_._peg_._2717

81. 12-methyl-tridecanoyl-ACP:[acyl-carrier-protein] transferase (rxn05455_c), EC 2.3.1.0
   CoA + 2 H+ + 12-methyl-tridecanoyl-ACP <=> fa1coa + ACP  (cytosol)
   Genes: 1739365_._3_._peg_._2717

82. 15-methyl-hexa-decanoyl-ACP:[acyl-carrier-protein] transferase (rxn05454_c), EC 2.3.1.0
   CoA + 2 H+ + 15-methyl-hexa-decanoyl-ACP <=> fa11coa + ACP  (cytosol)
   Genes: 1739365_._3_._peg_._2717

83. 3-methylbutanoyl-CoA:[acyl-carrier-protein] transferase (rxn05383_c), EC 2.3.1.0
   Isovaleryl-CoA + ACP <=> CoA + H+ + isovaleryl-ACP  (cytosol)
   Genes: 1739365_._3_._peg_._2717

84. 3-methylbutanoyl-ACP:malonyl-[acyl-carrier-protein] C-acyltransferase (decarboxylating) (rxn05384_c), EC 2.3.1.0
   Malonyl-acyl-carrierprotein- + isovaleryl-ACP => CO2 + ACP + 5-methyl-3-oxo-hexanoyl-ACP  (cytosol)
   Genes: 1739365_._3_._peg_._2715 and 1739365_._3_._peg_._2720

85. 5-methyl-3-oxo-hexanoyl-ACP:NADP+ oxidoreductase (rxn05385_c), EC 1.1.1.0
   NADPH + H+ + 5-methyl-3-oxo-hexanoyl-ACP => NADP + 5-methyl-3-hydroxy-hexanoyl-ACP  (cytosol)

86. 5-methyl-3-hydroxy-hexanoyl-ACP hydro-lyase (rxn05386_c), EC 4.2.1.0
   5-methyl-3-hydroxy-hexanoyl-ACP => H2O + 5-methyl-trans-hex-2-enoyl-ACP  (cytosol)

87. 5-methyl-trans-hex-2-enoyl-ACP:NADP+ oxidoreductase (A-specific) (rxn05387_c), EC 1.3.1.0
   NADPH + H+ + 5-methyl-trans-hex-2-enoyl-ACP => NADP + 5-methyl-hexanoyl-ACP  (cytosol)

88. 5-methyl-hexanoyl-ACP:malonyl-[acyl-carrier-protein] C-acyltransferase (decarboxylating) (rxn05388_c), EC 2.3.1.0
   Malonyl-acyl-carrierprotein- + 5-methyl-hexanoyl-ACP => CO2 + ACP + 7-methyl-3-oxo-octanoyl-ACP  (cytosol)
   Genes: 1739365_._3_._peg_._2715 and 1739365_._3_._peg_._2720

89. 7-methyl-3-oxo-octanoyl-ACP:NADP+ oxidoreductase (rxn05389_c), EC 1.1.1.0
   NADPH + H+ + 7-methyl-3-oxo-octanoyl-ACP => NADP + 7-methyl-3-hydroxy-octanoyl-ACP  (cytosol)

90. 7-methyl-3-hydroxy-octanoyl-ACP hydro-lyase (rxn05390_c), EC 4.2.1.0
   7-methyl-3-hydroxy-octanoyl-ACP => H2O + 7-methyl-trans-oct-2-enoyl-ACP  (cytosol)

91. 7-methyl-trans-oct-2-enoyl-ACP:NADP+ oxidoreductase (A-specific) (rxn05391_c), EC 1.3.1.0
   NADPH + H+ + 7-methyl-trans-oct-2-enoyl-ACP => NADP + 7-methyl-octanoyl-ACP  (cytosol)

92. 7-methyl-octanoyl-ACP:malonyl-[acyl-carrier-protein] C-acyltransferase (decarboxylating) (rxn05392_c), EC 2.3.1.0
   Malonyl-acyl-carrierprotein- + 7-methyl-octanoyl-ACP => CO2 + ACP + 9-methyl-3-oxo-decanoyl-ACP  (cytosol)
   Genes: 1739365_._3_._peg_._2715 and 1739365_._3_._peg_._2720

93. 9-methyl-3-oxo-decanoyl-ACP:NADP+ oxidoreductase (rxn05393_c), EC 1.1.1.0
   NADPH + H+ + 9-methyl-3-oxo-decanoyl-ACP => NADP + 9-methyl-3-hydroxy-decanoyl-ACP  (cytosol)

94. 9-methyl-3-hydroxy-decanoyl-ACP hydro-lyase (rxn05394_c), EC 4.2.1.0
   9-methyl-3-hydroxy-decanoyl-ACP => H2O + 9-methyl-trans-dec-2-enoyl-ACP  (cytosol)

95. 9-methyl-trans-dec-2-enoyl-ACP:NADP+ oxidoreductase (A-specific) (rxn05395_c), EC 1.3.1.0
   NADPH + H+ + 9-methyl-trans-dec-2-enoyl-ACP => NADP + 9-methyl-decanoyl-ACP  (cytosol)

96. 9-methyl-decanoyl-ACP:malonyl-[acyl-carrier-protein] C-acyltransferase (decarboxylating) (rxn05396_c), EC 2.3.1.0
   Malonyl-acyl-carrierprotein- + 9-methyl-decanoyl-ACP => CO2 + ACP + 11-methyl-3-oxo-dodecanoyl-ACP  (cytosol)
   Genes: 1739365_._3_._peg_._2715 and 1739365_._3_._peg_._2720

97. 11-methyl-3-oxo-dodecanoyl-ACP:NADP+ oxidoreductase (rxn05397_c), EC 1.1.1.0
   NADPH + H+ + 11-methyl-3-oxo-dodecanoyl-ACP => NADP + 11-methyl-3-hydroxy-dodecanoyl-ACP  (cytosol)

98. 11-methyl-3-hydroxy-dodecanoyl-ACP hydro-lyase (rxn05398_c), EC 4.2.1.0
   11-methyl-3-hydroxy-dodecanoyl-ACP => H2O + 11-methyl-trans-dodec-2-enoyl-ACP  (cytosol)

99. 11-methyl-trans-dodec-2-enoyl-ACP:NADP+ oxidoreductase (A-specific) (rxn05399_c), EC 1.3.1.0
   NADPH + H+ + 11-methyl-trans-dodec-2-enoyl-ACP => NADP + 11-methyl-dodecanoyl-ACP  (cytosol)

100. 11-methyl-dodecanoyl-ACP:malonyl-[acyl-carrier-protein] C-acyltransferase (decarboxylating) (rxn05400_c), EC 2.3.1.0
   Malonyl-acyl-carrierprotein- + 11-methyl-dodecanoyl-ACP => CO2 + ACP + 13-methyl-3-oxo-tetra-decanoyl-ACP  (cytosol)
   Genes: 1739365_._3_._peg_._2715 and 1739365_._3_._peg_._2720

101. 13-methyl-3-oxo-tetra-decanoyl-ACP:NADP+ oxidoreductase (rxn05401_c), EC 1.1.1.0
   NADPH + H+ + 13-methyl-3-oxo-tetra-decanoyl-ACP => NADP + 13-methyl-3-hydroxy-tetra-decanoyl-ACP  (cytosol)

102. 13-methyl-3-hydroxy-tetra-decanoyl-ACP hydro-lyase (rxn05402_c), EC 4.2.1.0
   13-methyl-3-hydroxy-tetra-decanoyl-ACP => H2O + 13-methyl-trans-tetra-dec-2-enoyl-ACP  (cytosol)

103. 13-methyl-trans-tetra-dec-2-enoyl-ACP:NADP+ oxidoreductase (A-specific) (rxn05403_c), EC 1.3.1.0
   NADPH + H+ + 13-methyl-trans-tetra-dec-2-enoyl-ACP => NADP + 13-methyl-tetra-decanoyl-ACP  (cytosol)

104. 13-methyl-tetra-decanoyl-ACP:malonyl-[acyl-carrier-protein] C-acyltransferase (decarboxylating) (rxn05404_c), EC 2.3.1.0
   Malonyl-acyl-carrierprotein- + 13-methyl-tetra-decanoyl-ACP => CO2 + ACP + 15-methyl-3-oxo-hexa-decanoyl-ACP  (cytosol)
   Genes: 1739365_._3_._peg_._2715 and 1739365_._3_._peg_._2720

105. 15-methyl-3-oxo-hexa-decanoyl-ACP:NADP+ oxidoreductase (rxn05405_c), EC 1.1.1.0
   NADPH + H+ + 15-methyl-3-oxo-hexa-decanoyl-ACP => NADP + 15-methyl-3-hydroxy-hexa-decanoyl-ACP  (cytosol)

106. 15-methyl-3-hydroxy-hexa-decanoyl-ACP hydro-lyase (rxn05406_c), EC 4.2.1.0
   15-methyl-3-hydroxy-hexa-decanoyl-ACP => H2O + 15-methyl-trans-hexa-dec-2-enoyl-ACP  (cytosol)

107. 15-methyl-trans-hexa-dec-2-enoyl-ACP:NADP+ oxidoreductase (A-specific) (rxn05407_c), EC 1.3.1.0
   NADPH + H+ + 15-methyl-trans-hexa-dec-2-enoyl-ACP => NADP + 15-methyl-hexa-decanoyl-ACP  (cytosol)

108. 4-methyl-3-oxo-hexanoyl-ACP:NADP+ oxidoreductase (rxn05360_c), EC 1.1.1.0
   NADPH + H+ + 4-methyl-3-oxo-hexanoyl-ACP => NADP + 4-methyl-3-hydroxy-hexanoyl-ACP  (cytosol)

109. 4-methyl-3-hydroxy-hexanoyl-ACP hydro-lyase (rxn05361_c), EC 4.2.1.0
   4-methyl-3-hydroxy-hexanoyl-ACP => H2O + 4-methyl-trans-hex-2-enoyl-ACP  (cytosol)

110. 4-methyl-trans-hex-2-enoyl-ACP:NADP+ oxidoreductase (A-specific) (rxn05362_c), EC 1.3.1.0
   NADPH + H+ + 4-methyl-trans-hex-2-enoyl-ACP => NADP + 4-methyl-hexanoyl-ACP  (cytosol)

111. 4-methyl-hexanoyl-ACP:malonyl-[acyl-carrier-protein] C-acyltransferase (decarboxylating) (rxn05363_c), EC 2.3.1.0
   Malonyl-acyl-carrierprotein- + 4-methyl-hexanoyl-ACP => CO2 + ACP + 6-methyl-3-oxo-octanoyl-ACP  (cytosol)
   Genes: 1739365_._3_._peg_._2715 and 1739365_._3_._peg_._2720

112. 6-methyl-3-oxo-octanoyl-ACP:NADP+ oxidoreductase (rxn05364_c), EC 1.1.1.0
   NADPH + H+ + 6-methyl-3-oxo-octanoyl-ACP => NADP + 6-methyl-3-hydroxy-octanoyl-ACP  (cytosol)

113. 6-methyl-3-hydroxy-octanoyl-ACP hydro-lyase (rxn05365_c), EC 4.2.1.0
   6-methyl-3-hydroxy-octanoyl-ACP => H2O + 6-methyl-trans-oct-2-enoyl-ACP  (cytosol)

114. 6-methyl-trans-oct-2-enoyl-ACP:NADP+ oxidoreductase (A-specific) (rxn05366_c), EC 1.3.1.0
   NADPH + H+ + 6-methyl-trans-oct-2-enoyl-ACP => NADP + 6-methyl-octanoyl-ACP  (cytosol)

115. 6-methyl-octanoyl-ACP:malonyl-[acyl-carrier-protein] C-acyltransferase (decarboxylating) (rxn05367_c), EC 2.3.1.0
   Malonyl-acyl-carrierprotein- + 6-methyl-octanoyl-ACP => CO2 + ACP + 8-methyl-3-oxo-decanoyl-ACP  (cytosol)
   Genes: 1739365_._3_._peg_._2715 and 1739365_._3_._peg_._2720

116. 8-methyl-3-oxo-decanoyl-ACP:NADP+ oxidoreductase (rxn05368_c), EC 1.1.1.0
   NADPH + H+ + 8-methyl-3-oxo-decanoyl-ACP => NADP + 8-methyl-3-hydroxy-decanoyl-ACP  (cytosol)

117. 8-methyl-3-hydroxy-decanoyl-ACP hydro-lyase (rxn05369_c), EC 4.2.1.0
   8-methyl-3-hydroxy-decanoyl-ACP => H2O + 8-methyl-trans-dec-2-enoyl-ACP  (cytosol)

118. 8-methyl-trans-dec-2-enoyl-ACP:NADP+ oxidoreductase (A-specific) (rxn05370_c), EC 1.3.1.0
   NADPH + H+ + 8-methyl-trans-dec-2-enoyl-ACP => NADP + 8-methyl-decanoyl-ACP  (cytosol)

119. 8-methyl-decanoyl-ACP:malonyl-[acyl-carrier-protein] C-acyltransferase (decarboxylating) (rxn05371_c), EC 2.3.1.0
   Malonyl-acyl-carrierprotein- + 8-methyl-decanoyl-ACP => CO2 + ACP + 10-methyl-3-oxo-dodecanoyl-ACP  (cytosol)
   Genes: 1739365_._3_._peg_._2715 and 1739365_._3_._peg_._2720

120. 10-methyl-3-oxo-dodecanoyl-ACP:NADP+ oxidoreductase (rxn05372_c), EC 1.1.1.0
   NADPH + H+ + 10-methyl-3-oxo-dodecanoyl-ACP => NADP + 10-methyl-3-hydroxy-dodecanoyl-ACP  (cytosol)

121. 10-methyl-3-hydroxy-dodecanoyl-ACP hydro-lyase (rxn05373_c), EC 4.2.1.0
   10-methyl-3-hydroxy-dodecanoyl-ACP => H2O + 10-methyl-trans-dodec-2-enoyl-ACP  (cytosol)

122. 10-methyl-trans-dodec-2-enoyl-ACP:NADP+ oxidoreductase (A-specific) (rxn05374_c), EC 1.3.1.0
   NADPH + H+ + 10-methyl-trans-dodec-2-enoyl-ACP => NADP + 10-methyl-dodecanoyl-ACP  (cytosol)

123. 10-methyl-dodecanoyl-ACP:malonyl-[acyl-carrier-protein] C-acyltransferase (decarboxylating) (rxn05375_c), EC 2.3.1.0
   Malonyl-acyl-carrierprotein- + 10-methyl-dodecanoyl-ACP => CO2 + ACP + 12-methyl-3-oxo-tetra-decanoyl-ACP  (cytosol)
   Genes: 1739365_._3_._peg_._2715 and 1739365_._3_._peg_._2720

124. 12-methyl-3-oxo-tetra-decanoyl-ACP:NADP+ oxidoreductase (rxn05376_c), EC 1.1.1.0
   NADPH + H+ + 12-methyl-3-oxo-tetra-decanoyl-ACP => NADP + 12-methyl-3-hydroxy-tetra-decanoyl-ACP  (cytosol)

125. 12-methyl-3-hydroxy-tetra-decanoyl-ACP hydro-lyase (rxn05377_c), EC 4.2.1.0
   12-methyl-3-hydroxy-tetra-decanoyl-ACP => H2O + 12-methyl-trans-tetra-dec-2-enoyl-ACP  (cytosol)

126. 12-methyl-trans-tetra-dec-2-enoyl-ACP:NADP+ oxidoreductase (A-specific) (rxn05378_c), EC 1.3.1.0
   NADPH + H+ + 12-methyl-trans-tetra-dec-2-enoyl-ACP => NADP + 12-methyl-tetra-decanoyl-ACP  (cytosol)

127. 12-methyl-tetra-decanoyl-ACP:malonyl-[acyl-carrier-protein] C-acyltransferase (decarboxylating) (rxn05379_c), EC 2.3.1.0
   Malonyl-acyl-carrierprotein- + 12-methyl-tetra-decanoyl-ACP => CO2 + ACP + 14-methyl-3-oxo-hexa-decanoyl-ACP  (cytosol)
   Genes: 1739365_._3_._peg_._2715 and 1739365_._3_._peg_._2720

128. 14-methyl-3-oxo-hexa-decanoyl-ACP:NADP+ oxidoreductase (rxn05380_c), EC 1.1.1.0
   NADPH + H+ + 14-methyl-3-oxo-hexa-decanoyl-ACP => NADP + 14-methyl-3-hydroxy-hexa-decanoyl-ACP  (cytosol)

129. 14-methyl-3-hydroxy-hexa-decanoyl-ACP hydro-lyase (rxn05381_c), EC 4.2.1.0
   14-methyl-3-hydroxy-hexa-decanoyl-ACP => H2O + 14-methyl-trans-hexa-dec-2-enoyl-ACP  (cytosol)

130. 14-methyl-trans-hexa-dec-2-enoyl-ACP:NADP+ oxidoreductase (A-specific) (rxn05382_c), EC 1.3.1.0
   NADPH + H+ + 14-methyl-trans-hexa-dec-2-enoyl-ACP => NADP + 14-methyl-hexa-decanoyl-ACP  (cytosol)

131. DNA replication (rxn13783_c)
   => DNA replication  (cytosol)
   Genes: (1739365_._3_._peg_._1385 or 1739365_._3_._peg_._1387) and (1739365_._3_._peg_._927 or 1739365_._3_._peg_._928) and 1739365_._3_._peg_._1166 and 1739365_._3_._peg_._1389 and 1739365_._3_._peg_._1390 and 1739365_._3_._peg_._1393 and 1739365_._3_._peg_._1394 and 1739365_._3_._peg_._2022 and 1739365_._3_._peg_._2055 and 1739365_._3_._peg_._2062 and 1739365_._3_._peg_._2063 and 1739365_._3_._peg_._2073 and 1739365_._3_._peg_._2097 and 1739365_._3_._peg_._2104 and 1739365_._3_._peg_._2105 and 1739365_._3_._peg_._2303 and 1739365_._3_._peg_._2309 and 1739365_._3_._peg_._650 and 1739365_._3_._peg_._671 and 1739365_._3_._peg_._747

132. ATP:guanidinoethyyl-methyl-phosphate phosphotransferase (rxn03046_c), EC 2.7.3.7
   ATP + Guanidinoethyl methyl phosphate <=> ADP + H+ + N'-Phosphoguanidinoethyl methyl phosphate  (cytosol)
   Genes: 1739365_._3_._peg_._1718

133. ATP:D-ribose-5-phosphate 1-phosphotransferase (rxn00771_c), EC 2.7.1.18
   ATP + H+ + ribose-5-phosphate <=> ADP + Ribose 1,5-bisphosphate  (cytosol)
   Genes: 1739365_._3_._peg_._2246

134. isopentadecanoyl-lipoteichoic acid synthesis (n=24), linked, glucose substituted (rxn10304_c), EC 2.4.1.52
   24 UDP-glucose + Isopentadecanoyllipoteichoic acid (n=24), linked, unsubstituted <=> 24 UDP + Isopentadecanoyllipoteichoic acid (n=24), linked, glucose substituted  (cytosol)
   Genes: 1739365_._3_._peg_._1205 or 1739365_._3_._peg_._1206 or 1739365_._3_._peg_._2445 or 1739365_._3_._peg_._2446 or 1739365_._3_._peg_._403 or 1739365_._3_._peg_._404

135. rxn03463 (rxn03463_c), EC 2.4.99.8
   CMP-N-acetylneuraminate + GT1a <=> CMP + H+ + GQ1  (cytosol)
   Genes: 1739365_._3_._peg_._680

136. Acylneuraminyl hydrolase (rxn03465_c), EC 3.2.1.18
   Neu5Ac + GT1b <=> H2O + GQ1  (cytosol)
   Genes: 1739365_._3_._peg_._2595

137. Lactose galactohydrolase (rxn00816_c), EC 3.2.1.108, 3.2.1.23
   H2O + LACT <=> D-Glucose + Galactose  (cytosol)
   Genes: 1739365_._3_._peg_._518 or 1739365_._3_._peg_._518

138. Maltodextrin glucosidase (maltopentaose) (rxn08934_c)
   H2O + Maltopentaose <=> D-Glucose + Maltotetraose  (cytosol)
   Genes: 1739365_._3_._peg_._1115 or 1739365_._3_._peg_._1372 or 1739365_._3_._peg_._1602

139. D-Glucose-1-phosphate:D-glucose-1-phosphate 6-phosphotransferase (rxn00013_c), EC 2.7.1.41
   2 H+ + 2 Glucose-1-phosphate <=> D-Glucose + D-glucose-1,6-biphosphate  (cytosol)
   Genes: 1739365_._3_._peg_._1307 or 1739365_._3_._peg_._1477 or 1739365_._3_._peg_._3016

140. Maltodextrin glucosidase (maltohexaose) (rxn08935_c)
   H2O + Maltohexaose <=> D-Glucose + Maltopentaose  (cytosol)
   Genes: 1739365_._3_._peg_._1115 or 1739365_._3_._peg_._1372 or 1739365_._3_._peg_._1602

141. Maltodextrin glucosidase (maltotetraose) (rxn08933_c)
   H2O + Maltotetraose <=> D-Glucose + Amylotriose  (cytosol)
   Genes: 1739365_._3_._peg_._1115 or 1739365_._3_._peg_._1372 or 1739365_._3_._peg_._1602

142. D-glucose aldose-ketose-isomerase (rxn00223_c), EC 5.3.1.5
   D-Glucose <=> D-Fructose  (cytosol)
   Genes: 1739365_._3_._peg_._2269

143. ATP:D-fructose 6-phosphotransferase (rxn00547_c), EC 2.7.1.1, 2.7.1.4
   ATP + D-Fructose <=> ADP + H+ + D-fructose-6-phosphate  (cytosol)
   Genes: 1739365_._3_._peg_._501

144. ITP:D-fructose-6-phosphate 1-phosphotransferase (rxn00557_c), EC 2.7.1.11
   ITP + D-fructose-6-phosphate <=> H+ + IDP + D-fructose-1,6-bisphosphate  (cytosol)
   Genes: 1739365_._3_._peg_._1899

145. UTP:D-fructose-6-phosphate 1-phosphotransferase (rxn00556_c), EC 2.7.1.11
   UTP + D-fructose-6-phosphate <=> UDP + H+ + D-fructose-1,6-bisphosphate  (cytosol)
   Genes: 1739365_._3_._peg_._1899

146. ADP:D-fructose-6-phosphate 1-phosphotransferase (rxn04043_c), EC 2.7.1.146
   ADP + D-fructose-6-phosphate <=> AMP + 2 H+ + D-fructose-1,6-bisphosphate  (cytosol)
   Genes: 1739365_._3_._peg_._1072

147. CTP:D-fructose-6-phosphate 1-phosphotransferase (rxn00554_c), EC 2.7.1.11
   CTP + D-fructose-6-phosphate <=> H+ + CDP + D-fructose-1,6-bisphosphate  (cytosol)
   Genes: 1739365_._3_._peg_._1899

148. D-Mannitol-1-phosphate:NAD+ 5-oxidoreductase (rxn00546_c), EC 1.1.1.17
   NAD + D-mannitol-1-phosphate <=> NADH + H+ + D-fructose-6-phosphate  (cytosol)
   Genes: 1739365_._3_._peg_._1422 or 1739365_._3_._peg_._1422

149. D-mannose-6-phosphate aldose-ketose-isomerase (rxn00559_c), EC 5.3.1.8
   D-mannose-6-phosphate <=> D-fructose-6-phosphate  (cytosol)
   Genes: 1739365_._3_._peg_._522

150. D-glucose-6-phosphate aldose-ketose-isomerase (rxn00558_c), EC 5.3.1.9
   D-glucose-6-phosphate <=> D-fructose-6-phosphate  (cytosol)
   Genes: 1739365_._3_._peg_._2269

151. Maltodextrin glucosidase (maltoheptaose) (rxn08936_c)
   H2O + Maltoheptaose <=> D-Glucose + Maltohexaose  (cytosol)
   Genes: 1739365_._3_._peg_._1115 or 1739365_._3_._peg_._1372 or 1739365_._3_._peg_._1602